One subsystem of m1GEM (ssbio/Alveolar-Macrophage), a genome-scale metabolic model of Homo sapiens: 4 reactions and 3 genes.

1. MAR06397, EC 1.8.1.4
   H+ + lipoic acid + NADH <=> dihydrolipoate + NAD+  (cytosol)
   Genes: DLD

2. octanoyl-[acp]:protein N6-octanoyltransferase, EC 2.3.1.181
   apoA1 + octanoyl-[ACP] => [ACP] + [protein]-N6-(octanoyl)lysine  (cytosol)
   Genes: LIPT2

3. [protein]-N6-(octanoyl)-L-lysine:an [Fe-S] cluster scaffold protein carrying a [4Fe-4S]2+ cluster sulfurtransferase, EC 2.8.1.8
   [protein]-N6-(octanoyl)lysine + 5 H+ + 7 NADPH + 2 PAPS + 2 SAM => [protein]-N6-(lipoyl)lysine + 2 5-deoxyadenosine + 6 H2O + 2 methionine + 7 NADP+ + 2 PAP  (cytosol)
   Genes: LIAS

4. protein N6-(dihydrolipoyl)lysine:NAD+ oxidoreductase, EC 1.8.1.4
   [protein]-N6-(lipoyl)lysine + H+ + NADH <=> [protein]-N6-(dihydrolipoyl)lysine + NAD+  (cytosol)
   Genes: DLD

Subsystem: Lipoic acid metabolism